metacyc:trans, trans-farnesyl diphosphate biosynthesis in Pseudomonas putida KT2440
Subsystem of Pseudomonas putida KT2440 (brsynth/rptools), a genome-scale metabolic model of Pseudomonas putida KT2440. It holds 3 reactions and 2 genes.

1. R4D22A370, EC 5.3.3.2
   dimethylallyl diphosphate <=> isopentenyl diphosphate  (cytoplasm)
   Genes: Q88QC9_PSEPK

2. R4E5FD3D5, EC 2.5.1.10
   (2E)-geranyl diphosphate + isopentenyl diphosphate => diphosphate + (2E,6E)-farnesyl diphosphate  (cytoplasm)
   Genes: Q88QG6_PSEPK

3. RBCEFD4FC, EC 2.5.1.1
   dimethylallyl diphosphate + isopentenyl diphosphate => (2E)-geranyl diphosphate + diphosphate  (cytoplasm)
   Genes: Q88QG6_PSEPK